Path2Models BMID000000142085: alpha-Linolenic acid metabolism
Organism: Salmonella enterica subsp. enterica serovar Heidelberg str. B182
6 reactions and 6 genes.
The model assigns no subsystems; reactions are grouped by the KEGG pathway of their KEGG reaction, so a group may be only a fragment of its pathway. Arrows are two-way because the pipeline did not curate directions.

- CoA + OPC4-3-ketoacyl-CoA <=> acetyl-CoA(4-) + jasmonoyl-CoA in the intracellular. R07899 (EC 2.3.1.16), encoded by SU5_02984 or MetaCyc_GH9O_576_MONOMER or MetaCyc_GH9O_4928_MONOMER.
- H2O + jasmonoyl-CoA <=> H(+) + CoA + (+)-7-iso-jasmonate in the intracellular. R07902 (EC 3.1.2.20, 3.2.1.-), encoded by MetaCyc_GH9O_3103_MONOMER.
- CoA + OPC6-3-ketoacyl-CoA <=> acetyl-CoA(4-) + OPC4-CoA in the intracellular. R07895 (EC 2.3.1.16), encoded by SU5_02984 or MetaCyc_GH9O_576_MONOMER or MetaCyc_GH9O_4928_MONOMER.
- CoA + OPC8-3-ketoacyl-CoA <=> acetyl-CoA(4-) + OPC6-CoA in the intracellular. R07891 (EC 2.3.1.16), encoded by SU5_02984 or MetaCyc_GH9O_576_MONOMER or MetaCyc_GH9O_4928_MONOMER.
- alpha-linolenate + 1-acylglycerophosphocholine <=> a 1,2-diacyl-sn-glycero-3-phosphocholine + H2O in the intracellular. R07859 (EC 3.1.1.4), encoded by SU5_066 or MetaCyc_GH9O_4900_MONOMER.
- 2-acylglycerophosphocholine + alpha-linolenate <=> a 1,2-diacyl-sn-glycero-3-phosphocholine + H2O in the intracellular. R07860 (EC 3.1.1.32), encoded by SU5_066.

Genes: SU5_02984, MetaCyc_GH9O_576_MONOMER, MetaCyc_GH9O_4928_MONOMER, SU5_066, MetaCyc_GH9O_4900_MONOMER, MetaCyc_GH9O_3103_MONOMER